Glycolysis/gluconeogenesis in Campylobacter jejuni subsp jejuni ICDCCJ07002
Subsystem of AGORA2 Campylobacter jejuni subsp jejuni ICDCCJ07002, a genome-scale metabolic model of Campylobacter jejuni subsp jejuni ICDCCJ07002, version 2.01. It holds 17 reactions and 19 genes.

1. Acetyl Coenzyme A Synthetase, EC 6.2.1.1
   Acetate + ATP + CoA => Acetyl-CoA + AMP + Diphosphate  (cytosol)
   Genes: H840_RS03775 or WP_002855506.1
   Rhea 23179; KEGG R00235; MetaNetX MNXR95413

2. alcohol dehydrogenase (ethanol), EC 1.1.1.1, 1.1.1.71
   Ethanol + NAD+ <=> Acetaldehyde + H+ + NADH  (cytosol)
   Genes: H840_RS03725 or H840_RS03725
   Rhea 25293; KEGG R00754; MetaNetX MNXR95725

3. Enolase, EC 4.2.1.11
   D-Glycerate 2-phosphate <=> H2O + Phosphoenolpyruvate  (cytosol)
   Genes: 1295394.3.892_3.peg
   Rhea 10167; KEGG R00658; MetaNetX MNXR97932

4. Pyruvate Kinase, EC 2.7.1.40
   ADP + H+ + Phosphoenolpyruvate => ATP + Pyruvate  (cytosol)
   Genes: 1295394.3.1318_36.peg or 1295394.3.643_36.peg
   Rhea 18160; KEGG R00200; MetaNetX MNXR103371

5. L-Lactate Dehydrogenase, EC 1.1.1.27
   L-lactate + NAD+ <=> H+ + NADH + Pyruvate  (cytosol)
   Genes: (WP_002853523.1 or H840_RS05085) or (WP_002853523.1 or H840_RS05085)
   Rhea 23447; KEGG R00703; MetaNetX MNXR101040

6. Fructose-Bisphosphate Aldolase, EC 4.1.2.13
   D-Fructose 1,6-bisphosphate <=> Dihydroxyacetone phosphate + Glyceraldehyde 3-phosphate  (cytosol)
   Genes: 1295394.3.1554_5.peg
   Rhea 14732; KEGG R01068; MetaNetX MNXR99459

7. Triose-Phosphate Isomerase, EC 5.3.1.1
   Dihydroxyacetone phosphate <=> Glyceraldehyde 3-phosphate  (cytosol)
   Genes: 1295394.3.628_45.peg
   KEGG R01015; MetaNetX MNXR104918

8. Glyceraldehyde-3-Phosphate Dehydrogenase, EC 1.2.1.12, 1.2.1.59
   Glyceraldehyde 3-phosphate + NAD+ + phosphate <=> 3-Phospho-D-glyceroyl phosphate + H+ + NADH  (cytosol)
   Genes: H840_RS04245
   Rhea 10303; KEGG R01061; MetaNetX MNXR100040

9. Diphosphoglyceromutase, EC 5.4.2.4
   3-Phospho-D-glyceroyl phosphate <=> 2,3-bisphosphonato-D-glycerate(5-) + H+  (cytosol)
   Genes: H840_RS04225
   MetaNetX MNXR97765

10. Phosphoglycerate Kinase, EC 2.7.2.3
   3-Phospho-D-glycerate + ATP <=> 3-Phospho-D-glyceroyl phosphate + ADP  (cytosol)
   Genes: 1295394.3.629_30.peg
   Rhea 14804; KEGG R01512; MetaNetX MNXR102538

11. Fructose-Bisphosphatase, EC 3.1.3.11
   D-Fructose 1,6-bisphosphate + H2O => D-Fructose 6-phosphate + phosphate  (cytosol)
   Genes: 1295394.3.93_8.peg
   MetaNetX MNXR99465

12. beta-D-Glucose 6-phosphate ketol-isomerase, EC 5.3.1.9
   beta-D-glucose 6-phosphate <=> D-Fructose 6-phosphate  (cytosol)
   Genes: H840_RS03780 or WP_002855462.1
   MetaNetX MNXR82946

13. Glucose-6-Phosphate Isomerase, EC 5.3.1.9
   D-Glucose 6-phosphate <=> D-Fructose 6-phosphate  (cytosol)
   Genes: 1295394.3.758_27.peg
   MetaNetX MNXR102535

14. Phosphofructokinase, EC 2.7.1.11
   ATP + D-Tagatose 6-phosphate => ADP + H+ + D-Tagatose 1,6-biphosphate  (cytosol)
   Genes: WP_002853557.1
   MetaNetX MNXR4173

15. Phosphoglycerate Mutase, EC 5.4.2.1, 5.4.2.11, 5.4.2.12
   D-Glycerate 2-phosphate <=> 3-Phospho-D-glycerate  (cytosol)
   Genes: 1295394.3.1701_34.peg
   Rhea 15904; KEGG R01518; MetaNetX MNXR102547

16. Phosphoglucomutase, EC 5.4.2.2, 5.4.2.5, 5.4.2.8
   D-Glucose 1-phosphate <=> D-Glucose 6-phosphate  (cytosol)
   Genes: H840_RS04225
   KEGG R08639; MetaNetX MNXR102548

17. alpha-D-Glucose 6-phosphate ketol-isomerase, EC 5.3.1.9
   D-Glucose 6-phosphate <=> beta-D-glucose 6-phosphate  (cytosol)
   Genes: H840_RS03780 or WP_002855462.1
   MetaNetX MNXR69084